One subsystem of 682148.3 (emmamglass/bacterialvaginosis_interactions), a genome-scale metabolic model of Gardnerella vaginalis 5-1: 4 reactions and 6 genes.
The model file names no subsystems; reactions are grouped by the subsystem or pathway that their identifiers have in BiGG, VMH, KEGG or MetaCyc, so a group may be only a fragment of its pathway.
Gene identifiers with a prefix, such as clj:CLJU_c08770, appear to be sequence matches in KEGG and can belong to other species.

reaction | equation | compartment | EC | gene rule | PMID
Phosphatidylglycerol:Membrane-Derived-Oligosaccharide-D-Glucose Glycerophosphotransferase | Phosphatidylglycerol + Diglucosyl-diacylglycerol ⇌ Glycerophosphoglycoglycerolipid + 1,2-Diacyl-sn-glycerol | cytosol | 2.7.8.20 | clj:CLJU_c08770 | -
UDPglucose:1,2-diacylglycerol 3-D-glucosyltransferase | UDP-glucose + 1,2-Diacyl-sn-glycerol ⇌ Glcbeta1->3acyl2Gro + UDP | cytosol | 2.4.1.157, 2.4.1.336 | gva:HMPREF0424_1138 | -
ATP:1,2-diacylglycerol 3-phosphotransferase | ATP + 1,2-Diacyl-sn-glycerol ⇌ ADP + H+ + 1,2-diacyl-sn-glycerol 3-phosphate | cytosol | 2.7.1.107 | apr:Apre_0330 or bado:BBMN23_0398 | -
Sn-Glycerol-3-Phosphate Phosphohydrolase | Glycerol-3-phosphate + H2O → Glycerol + Phosphate | cytosol | 3.1.3.21 | gom:D7316_01316 or gva:HMPREF0424_0678 | -

Genes: clj:CLJU_c08770, gom:D7316_01316, gva:HMPREF0424_0678, gva:HMPREF0424_1138, apr:Apre_0330, bado:BBMN23_0398

Subsystem: Glycerolipid metabolism